One subsystem of Generated from BioCyc Pathway/Genome Database (djinnome/ecol316435-wgscyc), a genome-scale metabolic model of an organism or community that the file does not name: 4 reactions.
The model file names no subsystems; reactions are grouped by the subsystem or pathway that their identifiers have in BiGG, VMH, KEGG or MetaCyc, so a group may be only a fragment of its pathway.

1. RXN0-2141
   a cis-delta3-decenoyl-[acp]: + a malonyl-[acp]: -> a 3-oxo-cis-delta5-dodecenoyl-[acp]: + a holo-[acyl-carrier protein]: + CO2: CO2  (CCO-CYTOSOL)

2. RXN0-2142
   a 3-oxo-cis-delta5-dodecenoyl-[acp]: + NADPH: C21H26N7O17P3 + H+: H -> a 3R-hydroxy cis delta5-dodecenoyl-[acp]: + NADP+: C21H25N7O17P3  (CCO-CYTOSOL)

3. RXN0-2144
   a 3R-hydroxy cis delta5-dodecenoyl-[acp]: -> H2O: H2O + a trans-delta3-cis-delta5-dodecenoyl-[acp]:  (CCO-CYTOSOL)

4. RXN0-2145
   a trans-delta3-cis-delta5-dodecenoyl-[acp]: + NADPH: C21H26N7O17P3 + H+: H -> NADP+: C21H25N7O17P3 + a cis-delta5-dodecenoyl-[acp]:  (CCO-CYTOSOL)

Subsystem: superpathway of unsaturated fatty acids biosynthesis (E. coli)